m9-EX_glc_e7.44-controlContext_Model (extrevaro/e-merlin): Arginine and proline metabolism
Organism: Pseudomonas putida KT2440
38 reactions and 48 genes.
The model file names no subsystems; reactions are grouped by the subsystem or pathway that their identifiers have in BiGG, VMH, KEGG or MetaCyc, so a group may be only a fragment of its pathway.

reaction | equation | compartment | EC | gene rule | PMID
Acetylornithine deacetylase | N2-Acetyl-L-ornithine + H2O -> Acetate + Ornithine | cytosol | 3.5.1.14, 3.5.1.16 | PP_1346 or PP_5186 | -
Ornithine carbamoyltransferase | Carbamoyl phosphate + Ornithine -> L-Citrulline + H+ + Phosphate | cytosol | 2.1.3.3 | PP_1000 and PP_1079 | -
Argininosuccinate synthase | ATP C10H12N5O13P3 + L-Citrulline + L-Aspartate -> AMP C10H12N5O7P + N(omega)-(L-Arginino)succinate + H+ + Diphosphate | cytosol | 6.3.4.5 | PP_1088 | -
Argininosuccinate lyase | N(omega)-(L-Arginino)succinate <-> L-Arginine + Fumarate | cytosol | 4.3.2.1 | PP_0184 | -
Arginine decarboxylase | L-Arginine + H+ -> Agmatine + CO2 | cytosol | 4.1.1.19 | PP_0567 | -
Agmatinase | Agmatine + H2O -> Putrescine + Urea CH4N2O | cytosol | 3.5.3.11 | PP_2196 | -
Putrescine Transaminase | 2-Oxoglutarate + Putrescine -> 4-Aminobutanal + L-Glutamate | cytosol | 2.6.1.29, 2.6.1.82 | PP_2180 or PP_5182 | -
Aminobutyraldehyde dehydrogenase | 4-Aminobutanal + H2O + NAD+ -> 4-Aminobutanoate + 2 H+ + NADH | cytosol | 1.2.1.-, 1.2.1.19, 1.2.1.3 | PP_1481 or PP_2801 or PP_5278 | -
4-aminobutyrate transaminase | 4-Aminobutanoate + 2-Oxoglutarate -> L-Glutamate + Succinic semialdehyde | cytosol | 2.6.1.19 | PP_0214 or PP_4108 | -
Acetylornithine transaminase | N2-Acetyl-L-ornithine + 2-Oxoglutarate <-> N-Acetyl-L-glutamate 5-semialdehyde + L-Glutamate | cytosol | 2.6.1.11 | PP_4481 | -
N-acetylornithine deacetylase | N-Acetyl-L-glutamate 5-semialdehyde + H2O -> Acetate + L-Glutamate 5-semialdehyde | cytosol | - | PP_5186 | -
L-glutamate 5-semialdehyde dehydratase (spontaneous) | L-Glutamate 5-semialdehyde -> 1-Pyrroline-5-carboxylate + H+ + H2O | cytosol | - | PP_s0001 | -
1-pyrroline-5-carboxylate dehydrogenase | 1-Pyrroline-5-carboxylate + 2 H2O + NAD+ -> L-Glutamate + H+ + NADH | cytosol | 1.2.1.88, 1.5.1.12 | PP_4947 | -
Glutamate 5-kinase | ATP C10H12N5O13P3 + L-Glutamate -> ADP C10H12N5O10P2 + L-Glutamate 5-phosphate | cytosol | 2.7.2.11 | PP_0691 | -
2-keto-4-methylthiobutyrate transamination | 2-keto-4-methylthiobutyrate + L-Glutamate -> 2-Oxoglutarate + L-Methionine | cytosol | 2.6.1.5, 2.6.1.57 | PP_1972 or PP_3590 | -
Succinylornithine transaminase | 2-Oxoglutarate + N2-Succinyl-L-ornithine -> L-Glutamate + N2-Succinyl-L-glutamate 5-semialdehyde | cytosol | 2.6.1.81 | PP_4481 | -
N-acetylglutamate synthase | Acetyl-CoA + L-Glutamate -> N-Acetyl-L-glutamate + CoA + H+ | cytosol | 2.3.1.1 | PP_5185 | -
Acetylglutamate kinase | N-Acetyl-L-glutamate + ATP C10H12N5O13P3 -> N-Acetyl-L-glutamyl 5-phosphate + ADP C10H12N5O10P2 | cytosol | 2.7.2.8 | PP_5289 | -
N-acetyl-g-glutamyl-phosphate reductase | N-Acetyl-L-glutamate 5-semialdehyde + NADP+ + Phosphate <-> N-Acetyl-L-glutamyl 5-phosphate + H+ + NADPH | cytosol | 1.2.1.38 | PP_0432 or PP_3633 | -
Succinylglutamic semialdehyde dehydrogenase | H2O + NAD+ + N2-Succinyl-L-glutamate 5-semialdehyde -> 2 H+ + NADH + N2-Succinyl-L-glutamate | cytosol | 1.2.1.71 | PP_4478 | -
Succinylglutamate desuccinylase | H2O + N2-Succinyl-L-glutamate -> L-Glutamate + Succinate | cytosol | 3.5.1.96 | PP_4475 | -
Pyrroline-5-carboxylate reductase | 1-Pyrroline-5-carboxylate + 2 H+ + NADPH -> NADP+ + L-Proline | cytosol | 1.5.1.2 | PP_3778 or PP_5095 | -
Proline dehydrogenase | FAD + L-Proline -> 1-Pyrroline-5-carboxylate + FADH2 + H+ | cytosol | 1.5.-.-, 1.5.99.8 | PP_4947 | -
Succinate-semialdehyde dehydrogenase (NAD) | H2O + NAD+ + Succinic semialdehyde -> 2 H+ + NADH + Succinate | cytosol | 1.2.1.16, 1.2.1.24 | PP_3151 | -
Succinate-semialdehyde dehydrogenase (NADP) | H2O + NADP+ + Succinic semialdehyde -> 2 H+ + NADPH + Succinate | cytosol | 1.2.1.16, 1.2.1.79 | PP_0213 or PP_2488 or PP_3151 or PP_4422 | -
L Arginine pyruvate transaminase | L-Arginine + Pyruvate <-> L-Alanine + 2-Oxoarginine | cytosol | 2.6.1.84 | PP_3721 | -
Oxoarginine decarboxylase | H+ + 2-Oxoarginine -> CO2 + 4-Guanidinobutanal | cytosol | 4.1.1.75 | PP_1394 or PP_3723 | -
4 Guanidinobutanoate | 4-Guanidinobutanal + H2O + NAD+ -> 4 Guanidinobutanoate C5H11N3O2 + 2 H+ + NADH | cytosol | 1.2.1.54 | PP_5278 | -
4-Guanidinobutanoate amidinohydrolase | 4 Guanidinobutanoate C5H11N3O2 + H2O -> 4-Aminobutanoate + Urea CH4N2O | cytosol | 3.5.3.7 | PP_4523 | -
Arginine deiminase | L-Arginine + H+ + H2O -> L-Citrulline + Ammonium | cytosol | 3.5.3.6 | PP_1001 | -
Ornithine carbamoyltransferase  catabolic | L-Citrulline + H+ + Phosphate -> Carbamoyl phosphate + Ornithine | cytosol | - | PP_1000 | -
Ornithine cyclodeaminase | Ornithine -> Ammonium + L-Proline | cytosol | 4.3.1.12 | PP_3190 or PP_3533 or PP_4431 | -
Ornithine Decarboxylase | H+ + Ornithine -> CO2 + Putrescine | cytosol | 4.1.1.17 | PP_0864 | -
Arginine racemase | L-Arginine <-> D-Arginine | cytosol | - | PP_3722 | -
Aminopeptidase (pro-gly) | H2O + L-Prolinylglycine -> Glycine + L-Proline | cytosol | - | PP_0980 or PP_2017 | -
Arginine decarboxylase | L-Arginine + H+ -> Agmatine + CO2 | periplasm | 4.1.1.19 | PP_0567 | -
Carbamoyl-phosphate synthase (glutamine-hydrolysing) | 2 ATP C10H12N5O13P3 + L-Glutamine + Bicarbonate + H2O -> 2 ADP C10H12N5O10P2 + Carbamoyl phosphate + L-Glutamate + 2 H+ + Phosphate | cytosol | 6.3.5.5 | PP_4723 and PP_4724 | -
5-methylthioribose-1-phosphate isomerase | 5-Methylthio-5-deoxy-D-ribose 1-phosphate <-> 5-Methylthio-5-deoxy-D-ribulose 1-phosphate | cytosol | 5.3.1.23 | PP_1766 | -

Genes: PP_1346, PP_5186, PP_4481, PP_0980, PP_2017, PP_0567, PP_0184, PP_1088, PP_3721, PP_4723, PP_4724, PP_s0001, PP_5278, PP_0691, PP_4523, PP_1766, PP_1394, PP_3723, PP_1000, PP_1079, PP_3190, PP_3533, PP_4431, PP_0864, PP_4947, PP_3778, PP_5095, PP_2180, PP_5182, PP_4475, PP_4478, PP_3151, PP_0213, PP_2488, PP_4422, PP_1972, PP_3590, PP_1001, PP_3722, PP_0214, PP_4108, PP_1481, PP_2801, PP_5289, PP_5185, PP_2196, PP_0432, PP_3633